Purine catabolism in Blautia torques ERR1022479
Subsystem of AGORA2 Blautia torques ERR1022479, a genome-scale metabolic model of Blautia torques ERR1022479, version 2.01. It holds 12 reactions and 25 genes.

- 5-amino-1-(5-phospho-D-ribosyl)imidazole-4-carboxylate + proton -> 5-amino-1-(5-phospho-D-ribosyl)imidazole + Carbon dioxide in the cytosol. 5aizc decarboxylase (EC 4.1.1.21), encoded by ((ERR1022479.contigs.RAST.CDS.281 or ERR1022479.contigs.RAST.CDS.5528) and unknown gene) or (ERR1022479.contigs.RAST.CDS.5528 or ERR1022479.contigs.RAST.CDS.281).
- Adenosine + Water + proton -> Inosine + Ammonium in the cytosol. Adenosine Deaminase (EC 3.5.4.4), encoded by ERR1022479.contigs.RAST.CDS.37 or ERR1022479.contigs.RAST.CDS.664 or ERR1022479.contigs.RAST.CDS.719.
- Inosine + hydrogenphosphate <-> Hypoxanthine + alpha-D-Ribose 1-phosphate in the cytosol. Purine-Nucleoside Phosphorylase (Inosine) (EC 2.4.2.1, 2.4.2.15), encoded by ERR1022479.contigs.RAST.CDS.663 or ERR1022479.contigs.RAST.CDS.717.
- Deoxyinosine + hydrogenphosphate <-> 2-Deoxy-D-ribose 1-phosphate + Hypoxanthine in the cytosol. Purine-Nucleoside Phosphorylase (Deoxyinosine) (EC 2.4.2.1, 2.4.2.4), encoded by ERR1022479.contigs.RAST.CDS.717 or ERR1022479.contigs.RAST.CDS.663.
- 2-deoxyadenosine + hydrogenphosphate <-> 2-Deoxy-D-ribose 1-phosphate + Adenine in the cytosol. Purine-Nucleoside Phosphorylase (Deoxyadenosine) (EC 2.4.2.1), encoded by ERR1022479.contigs.RAST.CDS.663 or ERR1022479.contigs.RAST.CDS.717.
- Deoxyguanosine + hydrogenphosphate <-> 2-Deoxy-D-ribose 1-phosphate + Guanine in the cytosol. Purine-Nucleoside Phosphorylase (Deoxyguanosine) (EC 2.4.2.1, 2.4.2.4), encoded by ERR1022479.contigs.RAST.CDS.663 or ERR1022479.contigs.RAST.CDS.717.
- Guanine + Water + proton -> Ammonium + Xanthine in the cytosol. Guanine Deaminase (EC 3.5.4.3), encoded by ERR1022479.contigs.RAST.CDS.3271 or ERR1022479.contigs.RAST.CDS.4508.
- 5-Phospho-alpha-D-ribose 1-diphosphate + Xanthine -> Diphosphate + Xanthosine 5-phosphate in the cytosol. xanthine phosphoribosyltransferase (EC 2.4.2.22, 2.4.2.8), encoded by (ERR1022479.contigs.RAST.CDS.2833 or ERR1022479.contigs.RAST.CDS.3099 or ERR1022479.contigs.RAST.CDS.3699) or (ERR1022479.contigs.RAST.CDS.1301 or ERR1022479.contigs.RAST.CDS.296).
- Water + Nicotinamide adenine dinucleotide + Xanthine -> proton + Nicotinamide adenine dinucleotide - reduced + Urate in the cytosol. Xanthine:NAD+ Oxidoreductase (EC 1.17.1.4), encoded by (ERR1022479.contigs.RAST.CDS.4097 or ERR1022479.contigs.RAST.CDS.4155 or ERR1022479.contigs.RAST.CDS.4972) and (ERR1022479.contigs.RAST.CDS.4099 or ERR1022479.contigs.RAST.CDS.4971) and (ERR1022479.contigs.RAST.CDS.4098 or ERR1022479.contigs.RAST.CDS.4970).
- Guanosine + hydrogenphosphate <-> Guanine + alpha-D-Ribose 1-phosphate in the cytosol. Purine-Nucleoside Phosphorylase (Guanosine) (EC 2.4.2.1, 2.4.2.15), encoded by ERR1022479.contigs.RAST.CDS.717 or ERR1022479.contigs.RAST.CDS.663.
- Adenosine + Water -> Adenine + D-ribose in the cytosol. adenosine hydrolase (EC 3.2.2.8), encoded by ERR1022479.contigs.RAST.CDS.539.
- Water + IMP -> Inosine + hydrogenphosphate in the cytosol. 5-Nucleotidase (IMP) (EC 3.1.3.5, 3.1.3.99), encoded by ERR1022479.contigs.RAST.CDS.2370 or ERR1022479.contigs.RAST.CDS.1801 or ERR1022479.contigs.RAST.CDS.4019.